Miscellaneous in Streptococcus mutans TCI 86
Subsystem of AGORA2 Streptococcus mutans TCI 86, a genome-scale metabolic model of Streptococcus mutans TCI 86, version 2.01. It holds 7 reactions and 11 genes.

reaction | equation | compartment | EC | gene rule | PMID
AMDH: Amide hydrolase | Amide + H2O ⇌ R total + Ammonium | cytosol | - | I6L88_RS07435 | -
GLYALDPP: D-Glyceraldehyde 3-phosphate phosphatase | L-arginine + Glyceraldehyde 3-phosphate ⇌ H+ + L-N2-(2-Carboxyethyl)arginine + phosphate | cytosol | - | K5I_RS0106820 or WP_002266964.1 or WP_019323304.1 or K5I_RS0106600 | -
H2CO3D: Carboxylic Acid Dissociation | CO2 + H2O ⇌ H+ + Bicarbonate | cytosol | 4.2.1.1 | (K5I_RS0101360 or WP_002266629.1 or K5I_RS0106935) or WP_002262519.1 | -
OHNADOR: alcohol:NAD+ oxidoreductase | 2-Hydroxymethylnaphthalene + NAD+ ⇌ 2-Naphthaldehyde + H+ + NADH | cytosol | - | K5I_RS0100650 or K5I_RS0108115 | -
OHOR: alcohol:NAD+ oxidoreductase | 1-Hydroxymethylnaphthalene + NAD+ ⇌ 1-Naphthaldehyde + H+ + NADH | cytosol | - | K5I_RS0108115 or K5I_RS0100650 | -
POHNADOR: primary_alcohol:NAD+ oxidoreductase | Primary alcohol + NAD+ ⇌ Aldehyde + H+ + NADH | cytosol | - | K5I_RS0100650 or K5I_RS0108115 | -
SOHOR: Secondary_alcohol:NAD+ oxidoreductase | Secondary alcohol + NAD+ ⇌ H+ + Ketone + NADH | cytosol | - | K5I_RS0108115 or K5I_RS0100650 | -